One subsystem of Path2Models BMID000000140499, a genome-scale metabolic model of Bacillus cereus (strain AH820): 44 reactions and 5795 genes (part 5 of 10).
The model assigns no subsystems; reactions are grouped by the KEGG pathway of their KEGG reaction, so a group may be only a fragment of its pathway. Arrows are two-way because the pipeline did not curate directions.

reaction | equation | compartment | EC | gene rule | PMID
(continued) or MetaCyc_GHSL_1385_MONOMER_2464 or MetaCyc_GHSL_1385_MONOMER_2465 or MetaCyc_GHSL_1385_MONOMER_2466 or MetaCyc_GHSL_1385_MONOMER_2467 or MetaCyc_GHSL_1385_MONOMER_2468 or MetaCyc_GHSL_1385_MONOMER_2469 or MetaCyc_GHSL_1385_MONOMER_2470 or MetaCyc_GHSL_1385_MONOMER_2471 or MetaCyc_GHSL_1385_MONOMER_2472 or MetaCyc_GHSL_1385_MONOMER_2473 or MetaCyc_GHSL_1385_MONOMER_2474 or MetaCyc_GHSL_1385_MONOMER_2475 or MetaCyc_GHSL_1385_MONOMER_2476 or MetaCyc_GHSL_1385_MONOMER_2477 or MetaCyc_GHSL_1385_MONOMER_2478 or MetaCyc_GHSL_1385_MONOMER_2479 or MetaCyc_GHSL_1385_MONOMER_2480 or MetaCyc_GHSL_1385_MONOMER_2481 or MetaCyc_GHSL_1385_MONOMER_2482 or MetaCyc_GHSL_1385_MONOMER_2483 or MetaCyc_GHSL_1385_MONOMER_2484 or MetaCyc_GHSL_1385_MONOMER_2485 or MetaCyc_GHSL_1385_MONOMER_2486 or MetaCyc_GHSL_1385_MONOMER_2487 or MetaCyc_GHSL_1385_MONOMER_2488 or MetaCyc_GHSL_1385_MONOMER_2489 or MetaCyc_GHSL_1385_MONOMER_2490 or MetaCyc_GHSL_1385_MONOMER_2491 or MetaCyc_GHSL_1385_MONOMER_2492 or MetaCyc_GHSL_1385_MONOMER_2493 or MetaCyc_GHSL_1385_MONOMER_2494 or MetaCyc_GHSL_1385_MONOMER_2495 or MetaCyc_GHSL_1385_MONOMER_2496 or MetaCyc_GHSL_1385_MONOMER_2497 or MetaCyc_GHSL_1385_MONOMER_2498 or MetaCyc_GHSL_1385_MONOMER_2499 or MetaCyc_GHSL_1385_MONOMER_2500 or MetaCyc_GHSL_1385_MONOMER_2501 or MetaCyc_GHSL_1385_MONOMER_2502 or MetaCyc_GHSL_1385_MONOMER_2503 or MetaCyc_GHSL_1385_MONOMER_2504 or MetaCyc_GHSL_1385_MONOMER_2505 or MetaCyc_GHSL_1385_MONOMER_2506 or MetaCyc_GHSL_1385_MONOMER_2507 or MetaCyc_GHSL_1385_MONOMER_2508 or MetaCyc_GHSL_1385_MONOMER_2509 or MetaCyc_GHSL_1385_MONOMER_2510 or MetaCyc_GHSL_1385_MONOMER_2511 or MetaCyc_GHSL_1385_MONOMER_2512 or MetaCyc_GHSL_1385_MONOMER_2513 or MetaCyc_GHSL_1385_MONOMER_2514 or MetaCyc_GHSL_1385_MONOMER_2515 or MetaCyc_GHSL_1385_MONOMER_2516 or MetaCyc_GHSL_1385_MONOMER_2517 or MetaCyc_GHSL_1385_MONOMER_2518 or MetaCyc_GHSL_1385_MONOMER_2519 or MetaCyc_GHSL_1385_MONOMER_2520 or MetaCyc_GHSL_1385_MONOMER_2521 or MetaCyc_GHSL_1385_MONOMER_2522 or MetaCyc_GHSL_1385_MONOMER_2523 or MetaCyc_GHSL_1385_MONOMER_2524 or MetaCyc_GHSL_1385_MONOMER_2525 or MetaCyc_GHSL_1385_MONOMER_2526 or MetaCyc_GHSL_1385_MONOMER_2527 or MetaCyc_GHSL_1385_MONOMER_2528 or MetaCyc_GHSL_1385_MONOMER_2529 or MetaCyc_GHSL_1385_MONOMER_2530 or MetaCyc_GHSL_1385_MONOMER_2531 or MetaCyc_GHSL_1385_MONOMER_2532 or MetaCyc_GHSL_1385_MONOMER_2533 or MetaCyc_GHSL_1385_MONOMER_2534 or MetaCyc_GHSL_1385_MONOMER_2535 or MetaCyc_GHSL_1385_MONOMER_2536 or MetaCyc_GHSL_1385_MONOMER_2537 or MetaCyc_GHSL_1385_MONOMER_2538 or MetaCyc_GHSL_1385_MONOMER_2539 or MetaCyc_GHSL_1385_MONOMER_2540 or MetaCyc_GHSL_1385_MONOMER_2541 or MetaCyc_GHSL_1385_MONOMER_2542 or MetaCyc_GHSL_1385_MONOMER_2543 or MetaCyc_GHSL_1385_MONOMER_2544 or MetaCyc_GHSL_1385_MONOMER_2545 or MetaCyc_GHSL_1385_MONOMER_2546 or MetaCyc_GHSL_1385_MONOMER_2547 or MetaCyc_GHSL_1385_MONOMER_2548 or MetaCyc_GHSL_1385_MONOMER_2549 or MetaCyc_GHSL_1385_MONOMER_2550 or MetaCyc_GHSL_1385_MONOMER_2551 or MetaCyc_GHSL_1385_MONOMER_2552 or MetaCyc_GHSL_1385_MONOMER_2553 or MetaCyc_GHSL_1385_MONOMER_2554 or MetaCyc_GHSL_1385_MONOMER_2555 or MetaCyc_GHSL_1385_MONOMER_2556 or MetaCyc_GHSL_1385_MONOMER_2557 or MetaCyc_GHSL_1385_MONOMER_2558 or MetaCyc_GHSL_1385_MONOMER_2559 or MetaCyc_GHSL_1385_MONOMER_2560 or MetaCyc_GHSL_1385_MONOMER_2561 or MetaCyc_GHSL_1385_MONOMER_2562 or MetaCyc_GHSL_1385_MONOMER_2563 or MetaCyc_GHSL_1385_MONOMER_2564 or MetaCyc_GHSL_1385_MONOMER_2565 or MetaCyc_GHSL_1385_MONOMER_2566 or MetaCyc_GHSL_1385_MONOMER_2567 or MetaCyc_GHSL_1385_MONOMER_2568 or MetaCyc_GHSL_1385_MONOMER_2569 or MetaCyc_GHSL_1385_MONOMER_2570 or MetaCyc_GHSL_1385_MONOMER_2571 or MetaCyc_GHSL_1385_MONOMER_2572 or MetaCyc_GHSL_1385_MONOMER_2573 or MetaCyc_GHSL_1385_MONOMER_2574 or MetaCyc_GHSL_1385_MONOMER_2575 or MetaCyc_GHSL_1385_MONOMER_2576 or MetaCyc_GHSL_1385_MONOMER_2577 or MetaCyc_GHSL_1385_MONOMER_2578 or MetaCyc_GHSL_1385_MONOMER_2579 or MetaCyc_GHSL_1385_MONOMER_2580 or MetaCyc_GHSL_1385_MONOMER_2581 or MetaCyc_GHSL_1385_MONOMER_2582 or MetaCyc_GHSL_1385_MONOMER_2583 or MetaCyc_GHSL_1385_MONOMER_2584 or MetaCyc_GHSL_1385_MONOMER_2585 or MetaCyc_GHSL_1385_MONOMER_2586 or MetaCyc_GHSL_1385_MONOMER_2587 or MetaCyc_GHSL_1385_MONOMER_2588 or MetaCyc_GHSL_1385_MONOMER_2589 or MetaCyc_GHSL_1385_MONOMER_2590 or MetaCyc_GHSL_1385_MONOMER_2591 or MetaCyc_GHSL_1385_MONOMER_2592 or MetaCyc_GHSL_1385_MONOMER_2593 or MetaCyc_GHSL_1385_MONOMER_2594 or MetaCyc_GHSL_1385_MONOMER_2595 or MetaCyc_GHSL_1385_MONOMER_2596 or MetaCyc_GHSL_1385_MONOMER_2597 or MetaCyc_GHSL_1385_MONOMER_2598 or MetaCyc_GHSL_1385_MONOMER_2599 or MetaCyc_GHSL_1385_MONOMER_2600 or MetaCyc_GHSL_1385_MONOMER_2601 or MetaCyc_GHSL_1385_MONOMER_2602 or MetaCyc_GHSL_1385_MONOMER_2603 or MetaCyc_GHSL_1385_MONOMER_2604 or MetaCyc_GHSL_1385_MONOMER_2605 or MetaCyc_GHSL_1385_MONOMER_2606 or MetaCyc_GHSL_1385_MONOMER_2607 or MetaCyc_GHSL_1385_MONOMER_2608 or MetaCyc_GHSL_1385_MONOMER_2609 or MetaCyc_GHSL_1385_MONOMER_2610 or MetaCyc_GHSL_1385_MONOMER_2611 or MetaCyc_GHSL_1385_MONOMER_2612 or MetaCyc_GHSL_1385_MONOMER_2613 or MetaCyc_GHSL_1385_MONOMER_2614 or MetaCyc_GHSL_1385_MONOMER_2615 or MetaCyc_GHSL_1385_MONOMER_2616 or MetaCyc_GHSL_1385_MONOMER_2617 or MetaCyc_GHSL_1385_MONOMER_2618 or MetaCyc_GHSL_1385_MONOMER_2619 or MetaCyc_GHSL_1385_MONOMER_2620 or MetaCyc_GHSL_1385_MONOMER_2621 or MetaCyc_GHSL_1385_MONOMER_2622 or MetaCyc_GHSL_1385_MONOMER_2623 or MetaCyc_GHSL_1385_MONOMER_2624 or MetaCyc_GHSL_1385_MONOMER_2625 or MetaCyc_GHSL_1385_MONOMER_2626 or MetaCyc_GHSL_1385_MONOMER_2627 or MetaCyc_GHSL_1385_MONOMER_2628 or MetaCyc_GHSL_1385_MONOMER_2629 or MetaCyc_GHSL_1385_MONOMER_2630 or MetaCyc_GHSL_1385_MONOMER_2631 or MetaCyc_GHSL_1385_MONOMER_2632 or MetaCyc_GHSL_1385_MONOMER_2633 or MetaCyc_GHSL_1385_MONOMER_2634 or MetaCyc_GHSL_1385_MONOMER_2635 or MetaCyc_GHSL_1385_MONOMER_2636 or MetaCyc_GHSL_1385_MONOMER_2637 or MetaCyc_GHSL_1385_MONOMER_2638 or MetaCyc_GHSL_1385_MONOMER_2639 or MetaCyc_GHSL_1385_MONOMER_2640 or MetaCyc_GHSL_1385_MONOMER_2641 or MetaCyc_GHSL_1385_MONOMER_2642 or MetaCyc_GHSL_1385_MONOMER_2643 or MetaCyc_GHSL_1385_MONOMER_2644 or MetaCyc_GHSL_1385_MONOMER_2645 or MetaCyc_GHSL_1385_MONOMER_2646 or MetaCyc_GHSL_1385_MONOMER_2647 or MetaCyc_GHSL_1385_MONOMER_2648 or MetaCyc_GHSL_1385_MONOMER_2649 or MetaCyc_GHSL_1385_MONOMER_2650 or MetaCyc_GHSL_1385_MONOMER_2651 or MetaCyc_GHSL_1385_MONOMER_2652 or MetaCyc_GHSL_1385_MONOMER_2653 or MetaCyc_GHSL_1385_MONOMER_2654 or MetaCyc_GHSL_1385_MONOMER_2655 or MetaCyc_GHSL_1385_MONOMER_2656 or MetaCyc_GHSL_1385_MONOMER_2657 or MetaCyc_GHSL_1385_MONOMER_2658 or MetaCyc_GHSL_1385_MONOMER_2659 or MetaCyc_GHSL_1385_MONOMER_2660 or MetaCyc_GHSL_1385_MONOMER_2661 or MetaCyc_GHSL_1385_MONOMER_2662 or MetaCyc_GHSL_1385_MONOMER_2663 or MetaCyc_GHSL_1385_MONOMER_2664 or MetaCyc_GHSL_1385_MONOMER_2665 or MetaCyc_GHSL_1385_MONOMER_2666 or MetaCyc_GHSL_1385_MONOMER_2667 or MetaCyc_GHSL_1385_MONOMER_2668 or MetaCyc_GHSL_1385_MONOMER_2669 or MetaCyc_GHSL_1385_MONOMER_2670 or MetaCyc_GHSL_1385_MONOMER_2671 or MetaCyc_GHSL_1385_MONOMER_2672 or MetaCyc_GHSL_1385_MONOMER_2673 or MetaCyc_GHSL_1385_MONOMER_2674 or MetaCyc_GHSL_1385_MONOMER_2675 or MetaCyc_GHSL_1385_MONOMER_2676 or MetaCyc_GHSL_1385_MONOMER_2677 or MetaCyc_GHSL_1385_MONOMER_2678 or MetaCyc_GHSL_1385_MONOMER_2679 or MetaCyc_GHSL_1385_MONOMER_2680 or MetaCyc_GHSL_1385_MONOMER_2681 or MetaCyc_GHSL_1385_MONOMER_2682 or MetaCyc_GHSL_1385_MONOMER_2683 or MetaCyc_GHSL_1385_MONOMER_2684 or MetaCyc_GHSL_1385_MONOMER_2685 or MetaCyc_GHSL_1385_MONOMER_2686 or MetaCyc_GHSL_1385_MONOMER_2687 or MetaCyc_GHSL_1385_MONOMER_2688 or MetaCyc_GHSL_1385_MONOMER_2689 or MetaCyc_GHSL_1385_MONOMER_2690 or MetaCyc_GHSL_1385_MONOMER_2691 or MetaCyc_GHSL_1385_MONOMER_2692 or MetaCyc_GHSL_1385_MONOMER_2693 or MetaCyc_GHSL_1385_MONOMER_2694 or MetaCyc_GHSL_1385_MONOMER_2695 or MetaCyc_GHSL_1385_MONOMER_2696 or MetaCyc_GHSL_1385_MONOMER_2697 or MetaCyc_GHSL_1385_MONOMER_2698 or MetaCyc_GHSL_1385_MONOMER_2699 or MetaCyc_GHSL_1385_MONOMER_2700 or MetaCyc_GHSL_1385_MONOMER_2701 or MetaCyc_GHSL_1385_MONOMER_2702 or MetaCyc_GHSL_1385_MONOMER_2703 or MetaCyc_GHSL_1385_MONOMER_2704 or MetaCyc_GHSL_1385_MONOMER_2705 or MetaCyc_GHSL_1385_MONOMER_2706 or MetaCyc_GHSL_1385_MONOMER_2707 or MetaCyc_GHSL_1385_MONOMER_2708 or MetaCyc_GHSL_1385_MONOMER_2709 or MetaCyc_GHSL_1385_MONOMER_2710 or MetaCyc_GHSL_1385_MONOMER_2711 or MetaCyc_GHSL_1385_MONOMER_2712 or MetaCyc_GHSL_1385_MONOMER_2713 or MetaCyc_GHSL_1385_MONOMER_2714 or MetaCyc_GHSL_1385_MONOMER_2715 or MetaCyc_GHSL_1385_MONOMER_2716 or MetaCyc_GHSL_1385_MONOMER_2717 or MetaCyc_GHSL_1385_MONOMER_2718 or MetaCyc_GHSL_1385_MONOMER_2719 or MetaCyc_GHSL_1385_MONOMER_2720 or MetaCyc_GHSL_1385_MONOMER_2721 or MetaCyc_GHSL_1385_MONOMER_2722 or MetaCyc_GHSL_1385_MONOMER_2723 or MetaCyc_GHSL_1385_MONOMER_2724 or MetaCyc_GHSL_1385_MONOMER_2725 or MetaCyc_GHSL_1385_MONOMER_2726 or MetaCyc_GHSL_1385_MONOMER_2727 or MetaCyc_GHSL_1385_MONOMER_2728 or MetaCyc_GHSL_1385_MONOMER_2729 or MetaCyc_GHSL_1385_MONOMER_2730 or MetaCyc_GHSL_1385_MONOMER_2731 or MetaCyc_GHSL_1385_MONOMER_2732 or MetaCyc_GHSL_1385_MONOMER_2733 or MetaCyc_GHSL_1385_MONOMER_2734 or MetaCyc_GHSL_1385_MONOMER_2735 or MetaCyc_GHSL_1385_MONOMER_2736 or MetaCyc_GHSL_1385_MONOMER_2737 or MetaCyc_GHSL_1385_MONOMER_2738 or MetaCyc_GHSL_1385_MONOMER_2739 or MetaCyc_GHSL_1385_MONOMER_2740 or MetaCyc_GHSL_1385_MONOMER_2741 or MetaCyc_GHSL_1385_MONOMER_2742 or MetaCyc_GHSL_1385_MONOMER_2743 or MetaCyc_GHSL_1385_MONOMER_2744 or MetaCyc_GHSL_1385_MONOMER_2745 or MetaCyc_GHSL_1385_MONOMER_2746 or MetaCyc_GHSL_1385_MONOMER_2747 or MetaCyc_GHSL_1385_MONOMER_2748 or MetaCyc_GHSL_1385_MONOMER_2749 or MetaCyc_GHSL_1385_MONOMER_2750 or MetaCyc_GHSL_1385_MONOMER_2751 or MetaCyc_GHSL_1385_MONOMER_2752 or MetaCyc_GHSL_1385_MONOMER_2753 or MetaCyc_GHSL_1385_MONOMER_2754 or MetaCyc_GHSL_1385_MONOMER_2755 or MetaCyc_GHSL_1385_MONOMER_2756 or MetaCyc_GHSL_1385_MONOMER_2757 or MetaCyc_GHSL_1385_MONOMER_2758 or MetaCyc_GHSL_1385_MONOMER_2759 or MetaCyc_GHSL_1385_MONOMER_2760 or MetaCyc_GHSL_1385_MONOMER_2761 or MetaCyc_GHSL_1385_MONOMER_2762 or MetaCyc_GHSL_1385_MONOMER_2763 or MetaCyc_GHSL_1385_MONOMER_2764 or MetaCyc_GHSL_1385_MONOMER_2765 or MetaCyc_GHSL_1385_MONOMER_2766 or MetaCyc_GHSL_1385_MONOMER_2767 or MetaCyc_GHSL_1385_MONOMER_2768 or MetaCyc_GHSL_1385_MONOMER_2769 or MetaCyc_GHSL_1385_MONOMER_2770 or MetaCyc_GHSL_1385_MONOMER_2771 or MetaCyc_GHSL_1385_MONOMER_2772 or MetaCyc_GHSL_1385_MONOMER_2773 or MetaCyc_GHSL_1385_MONOMER_2774 or MetaCyc_GHSL_1385_MONOMER_2775 or MetaCyc_GHSL_1385_MONOMER_2776 or MetaCyc_GHSL_1385_MONOMER_2777 or MetaCyc_GHSL_1385_MONOMER_2778 or MetaCyc_GHSL_1385_MONOMER_2779 or MetaCyc_GHSL_1385_MONOMER_2780 or MetaCyc_GHSL_1385_MONOMER_2781 or MetaCyc_GHSL_1385_MONOMER_2782 or MetaCyc_GHSL_1385_MONOMER_2783 or MetaCyc_GHSL_1385_MONOMER_2784 or MetaCyc_GHSL_1385_MONOMER_2785 or MetaCyc_GHSL_1385_MONOMER_2786 or MetaCyc_GHSL_1385_MONOMER_2787 or MetaCyc_GHSL_1385_MONOMER_2788 or MetaCyc_GHSL_1385_MONOMER_2789 or MetaCyc_GHSL_1385_MONOMER_2790 or MetaCyc_GHSL_1385_MONOMER_2791 or MetaCyc_GHSL_1385_MONOMER_2792 or MetaCyc_GHSL_1385_MONOMER_2793 or MetaCyc_GHSL_1385_MONOMER_2794 or MetaCyc_GHSL_1385_MONOMER_2795 or MetaCyc_GHSL_1385_MONOMER_2796 or MetaCyc_GHSL_1385_MONOMER_2797 or MetaCyc_GHSL_1385_MONOMER_2798 or MetaCyc_GHSL_1385_MONOMER_2799 or MetaCyc_GHSL_1385_MONOMER_2800 or MetaCyc_GHSL_1385_MONOMER_2801 or MetaCyc_GHSL_1385_MONOMER_2802 or MetaCyc_GHSL_1385_MONOMER_2803 or MetaCyc_GHSL_1385_MONOMER_2804 or MetaCyc_GHSL_1385_MONOMER_2805 or MetaCyc_GHSL_1385_MONOMER_2806 or MetaCyc_GHSL_1385_MONOMER_2807 or MetaCyc_GHSL_1385_MONOMER_2808 or MetaCyc_GHSL_1385_MONOMER_2809 or MetaCyc_GHSL_1385_MONOMER_2810 or MetaCyc_GHSL_1385_MONOMER_2811 or MetaCyc_GHSL_1385_MONOMER_2812 or MetaCyc_GHSL_1385_MONOMER_2813 or MetaCyc_GHSL_1385_MONOMER_2814 or MetaCyc_GHSL_1385_MONOMER_2815 or MetaCyc_GHSL_1385_MONOMER_2816 or MetaCyc_GHSL_1385_MONOMER_2817 or MetaCyc_GHSL_1385_MONOMER_2818 or MetaCyc_GHSL_1385_MONOMER_2819 or MetaCyc_GHSL_1385_MONOMER_2820 or MetaCyc_GHSL_1385_MONOMER_2821 or MetaCyc_GHSL_1385_MONOMER_2822 or MetaCyc_GHSL_1385_MONOMER_2823 or MetaCyc_GHSL_1385_MONOMER_2824 or MetaCyc_GHSL_1385_MONOMER_2825 or MetaCyc_GHSL_1385_MONOMER_2826 or MetaCyc_GHSL_1385_MONOMER_2827 or MetaCyc_GHSL_1385_MONOMER_2828 or MetaCyc_GHSL_1385_MONOMER_2829 or MetaCyc_GHSL_1385_MONOMER_2830 or MetaCyc_GHSL_1385_MONOMER_2831 or MetaCyc_GHSL_1385_MONOMER_2832 or MetaCyc_GHSL_1385_MONOMER_2833 or MetaCyc_GHSL_1385_MONOMER_2834 or MetaCyc_GHSL_1385_MONOMER_2835 or MetaCyc_GHSL_1385_MONOMER_2836 or MetaCyc_GHSL_1385_MONOMER_2837 or MetaCyc_GHSL_1385_MONOMER_2838 or MetaCyc_GHSL_1385_MONOMER_2839 or MetaCyc_GHSL_1385_MONOMER_2840 or MetaCyc_GHSL_1385_MONOMER_2841 or MetaCyc_GHSL_1385_MONOMER_2842 or MetaCyc_GHSL_1385_MONOMER_2843 or MetaCyc_GHSL_1385_MONOMER_2844 or MetaCyc_GHSL_1385_MONOMER_2845 or MetaCyc_GHSL_1385_MONOMER_2846 or MetaCyc_GHSL_1385_MONOMER_2847 or MetaCyc_GHSL_1385_MONOMER_2848 or MetaCyc_GHSL_1385_MONOMER_2849 or MetaCyc_GHSL_1385_MONOMER_2850 or MetaCyc_GHSL_1385_MONOMER_2851 or MetaCyc_GHSL_1385_MONOMER_2852 or MetaCyc_GHSL_1385_MONOMER_2853 or MetaCyc_GHSL_1385_MONOMER_2854 or MetaCyc_GHSL_1385_MONOMER_2855 or MetaCyc_GHSL_1385_MONOMER_2856 or MetaCyc_GHSL_1385_MONOMER_2857 or MetaCyc_GHSL_1385_MONOMER_2858 or MetaCyc_GHSL_1385_MONOMER_2859 or MetaCyc_GHSL_1385_MONOMER_2860 or MetaCyc_GHSL_1385_MONOMER_2861 or MetaCyc_GHSL_1385_MONOMER_2862 or MetaCyc_GHSL_1385_MONOMER_2863 or MetaCyc_GHSL_1385_MONOMER_2864 or MetaCyc_GHSL_1385_MONOMER_2865 or MetaCyc_GHSL_1385_MONOMER_2866 or MetaCyc_GHSL_1385_MONOMER_2867 or MetaCyc_GHSL_1385_MONOMER_2868 or MetaCyc_GHSL_1385_MONOMER_2869 or MetaCyc_GHSL_1385_MONOMER_2870 or MetaCyc_GHSL_1385_MONOMER_2871 or MetaCyc_GHSL_1385_MONOMER_2872 or MetaCyc_GHSL_1385_MONOMER_2873 or MetaCyc_GHSL_1385_MONOMER_2874 or MetaCyc_GHSL_1385_MONOMER_2875 or MetaCyc_GHSL_1385_MONOMER_2876 or MetaCyc_GHSL_1385_MONOMER_2877 or MetaCyc_GHSL_1385_MONOMER_2878 or MetaCyc_GHSL_1385_MONOMER_2879 or MetaCyc_GHSL_1385_MONOMER_2880 or MetaCyc_GHSL_1385_MONOMER_2881 or MetaCyc_GHSL_1385_MONOMER_2882 or MetaCyc_GHSL_1385_MONOMER_2883 or MetaCyc_GHSL_1385_MONOMER_2884 or MetaCyc_GHSL_1385_MONOMER_2885 or MetaCyc_GHSL_1385_MONOMER_2886 or MetaCyc_GHSL_1385_MONOMER_2887 or MetaCyc_GHSL_1385_MONOMER_2888 or MetaCyc_GHSL_1385_MONOMER_2889 or MetaCyc_GHSL_1385_MONOMER_2890 or MetaCyc_GHSL_1385_MONOMER_2891 or MetaCyc_GHSL_1385_MONOMER_2892 or MetaCyc_GHSL_1385_MONOMER_2893 or MetaCyc_GHSL_1385_MONOMER_2894 or MetaCyc_GHSL_1385_MONOMER_2895 or MetaCyc_GHSL_1385_MONOMER_2896 or MetaCyc_GHSL_1385_MONOMER_2897 or MetaCyc_GHSL_1385_MONOMER_2898 or MetaCyc_GHSL_1385_MONOMER_2899 or MetaCyc_GHSL_1385_MONOMER_2900 or MetaCyc_GHSL_1385_MONOMER_2901 or MetaCyc_GHSL_1385_MONOMER_2902 or MetaCyc_GHSL_1385_MONOMER_2903 or MetaCyc_GHSL_1385_MONOMER_2904 or MetaCyc_GHSL_1385_MONOMER_2905 or MetaCyc_GHSL_1385_MONOMER_2906 or MetaCyc_GHSL_1385_MONOMER_2907 or MetaCyc_GHSL_1385_MONOMER_2908 or MetaCyc_GHSL_1385_MONOMER_2909 or MetaCyc_GHSL_1385_MONOMER_2910 or MetaCyc_GHSL_1385_MONOMER_2911 or MetaCyc_GHSL_1385_MONOMER_2912 or MetaCyc_GHSL_1385_MONOMER_2913 or MetaCyc_GHSL_1385_MONOMER_2914 or MetaCyc_GHSL_1385_MONOMER_2915 or MetaCyc_GHSL_1385_MONOMER_2916 or MetaCyc_GHSL_1385_MONOMER_2917 or MetaCyc_GHSL_1385_MONOMER_2918 or MetaCyc_GHSL_1385_MONOMER_2919 or MetaCyc_GHSL_1385_MONOMER_2920 or MetaCyc_GHSL_1385_MONOMER_2921 or MetaCyc_GHSL_1385_MONOMER_2922 or MetaCyc_GHSL_1385_MONOMER_2923 or MetaCyc_GHSL_1385_MONOMER_2924 or MetaCyc_GHSL_1385_MONOMER_2925 or MetaCyc_GHSL_1385_MONOMER_2926 or MetaCyc_GHSL_1385_MONOMER_2927 or MetaCyc_GHSL_1385_MONOMER_2928 or MetaCyc_GHSL_1385_MONOMER_2929 or MetaCyc_GHSL_1385_MONOMER_2930 or MetaCyc_GHSL_1385_MONOMER_2931 or MetaCyc_GHSL_1385_MONOMER_2932 or MetaCyc_GHSL_1385_MONOMER_2933 or MetaCyc_GHSL_1385_MONOMER_2934 or MetaCyc_GHSL_1385_MONOMER_2935 or MetaCyc_GHSL_1385_MONOMER_2936 or MetaCyc_GHSL_1385_MONOMER_2937 or MetaCyc_GHSL_1385_MONOMER_2938 or MetaCyc_GHSL_1385_MONOMER_2939 or MetaCyc_GHSL_1385_MONOMER_2940 or MetaCyc_GHSL_1385_MONOMER_2941 or MetaCyc_GHSL_1385_MONOMER_2942 or MetaCyc_GHSL_1385_MONOMER_2943 or MetaCyc_GHSL_1385_MONOMER_2944 or MetaCyc_GHSL_1385_MONOMER_2945 or MetaCyc_GHSL_1385_MONOMER_2946 or MetaCyc_GHSL_1385_MONOMER_2947 or MetaCyc_GHSL_1385_MONOMER_2948 or MetaCyc_GHSL_1385_MONOMER_2949 or MetaCyc_GHSL_1385_MONOMER_2950 or MetaCyc_GHSL_1385_MONOMER_2951 or MetaCyc_GHSL_1385_MONOMER_2952 or MetaCyc_GHSL_1385_MONOMER_2953 or MetaCyc_GHSL_1385_MONOMER_2954 or MetaCyc_GHSL_1385_MONOMER_2955 or MetaCyc_GHSL_1385_MONOMER_2956 or MetaCyc_GHSL_1385_MONOMER_2957 or MetaCyc_GHSL_1385_MONOMER_2958 or MetaCyc_GHSL_1385_MONOMER_2959 or MetaCyc_GHSL_1385_MONOMER_2960 or MetaCyc_GHSL_1385_MONOMER_2961 or MetaCyc_GHSL_1385_MONOMER_2962 or MetaCyc_GHSL_1385_MONOMER_2963 or MetaCyc_GHSL_1385_MONOMER_2964 or MetaCyc_GHSL_1385_MONOMER_2965 or MetaCyc_GHSL_1385_MONOMER_2966 or MetaCyc_GHSL_1385_MONOMER_2967 or MetaCyc_GHSL_1385_MONOMER_2968 or MetaCyc_GHSL_1385_MONOMER_2969 or MetaCyc_GHSL_1385_MONOMER_2970 or MetaCyc_GHSL_1385_MONOMER_2971 or MetaCyc_GHSL_1385_MONOMER_2972 or MetaCyc_GHSL_1385_MONOMER_2973 or MetaCyc_GHSL_1385_MONOMER_2974 or MetaCyc_GHSL_1385_MONOMER_2975 or MetaCyc_GHSL_1385_MONOMER_2976 or MetaCyc_GHSL_1385_MONOMER_2977 or MetaCyc_GHSL_1385_MONOMER_2978 or MetaCyc_GHSL_1385_MONOMER_2979 or MetaCyc_GHSL_1385_MONOMER_2980 or MetaCyc_GHSL_1385_MONOMER_2981 or MetaCyc_GHSL_1385_MONOMER_2982 or MetaCyc_GHSL_1385_MONOMER_2983 or MetaCyc_GHSL_1385_MONOMER_2984 or MetaCyc_GHSL_1385_MONOMER_2985 or MetaCyc_GHSL_1385_MONOMER_2986 or MetaCyc_GHSL_1385_MONOMER_2987 or MetaCyc_GHSL_1385_MONOMER_2988 or MetaCyc_GHSL_1385_MONOMER_2989 or MetaCyc_GHSL_1385_MONOMER_2990 or MetaCyc_GHSL_1385_MONOMER_2991 or MetaCyc_GHSL_1385_MONOMER_2992 or MetaCyc_GHSL_1385_MONOMER_2993 or MetaCyc_GHSL_1385_MONOMER_2994 or MetaCyc_GHSL_1385_MONOMER_2995 or MetaCyc_GHSL_1385_MONOMER_2996 or MetaCyc_GHSL_1385_MONOMER_2997 or MetaCyc_GHSL_1385_MONOMER_2998 or MetaCyc_GHSL_1385_MONOMER_2999 or MetaCyc_GHSL_1385_MONOMER_3000 or MetaCyc_GHSL_1385_MONOMER_3001 or MetaCyc_GHSL_1385_MONOMER_3002 or MetaCyc_GHSL_1385_MONOMER_3003 or MetaCyc_GHSL_1385_MONOMER_3004 or MetaCyc_GHSL_1385_MONOMER_3005 or MetaCyc_GHSL_1385_MONOMER_3006 or MetaCyc_GHSL_1385_MONOMER_3007 or MetaCyc_GHSL_1385_MONOMER_3008 or MetaCyc_GHSL_1385_MONOMER_3009 or MetaCyc_GHSL_1385_MONOMER_3010 or MetaCyc_GHSL_1385_MONOMER_3011 or MetaCyc_GHSL_1385_MONOMER_3012 or MetaCyc_GHSL_1385_MONOMER_3013 or MetaCyc_GHSL_1385_MONOMER_3014 or MetaCyc_GHSL_1385_MONOMER_3015 or MetaCyc_GHSL_1385_MONOMER_3016 or MetaCyc_GHSL_1385_MONOMER_3017 or MetaCyc_GHSL_1385_MONOMER_3018 or MetaCyc_GHSL_1385_MONOMER_3019 or MetaCyc_GHSL_1385_MONOMER_3020 or MetaCyc_GHSL_1385_MONOMER_3021 or MetaCyc_GHSL_1385_MONOMER_3022 or MetaCyc_GHSL_1385_MONOMER_3023 or MetaCyc_GHSL_1385_MONOMER_3024 or MetaCyc_GHSL_1385_MONOMER_3025 or MetaCyc_GHSL_1385_MONOMER_3026 or MetaCyc_GHSL_1385_MONOMER_3027 or MetaCyc_GHSL_1385_MONOMER_3028 or MetaCyc_GHSL_1385_MONOMER_3029 or MetaCyc_GHSL_1385_MONOMER_3030 or MetaCyc_GHSL_1385_MONOMER_3031 or MetaCyc_GHSL_1385_MONOMER_3032 or MetaCyc_GHSL_1385_MONOMER_3033 or MetaCyc_GHSL_1385_MONOMER_3034 or MetaCyc_GHSL_1385_MONOMER_3035 or MetaCyc_GHSL_1385_MONOMER_3036 or MetaCyc_GHSL_1385_MONOMER_3037 or MetaCyc_GHSL_1385_MONOMER_3038 or MetaCyc_GHSL_1385_MONOMER_3039 or MetaCyc_GHSL_1385_MONOMER_3040 or MetaCyc_GHSL_1385_MONOMER_3041 or MetaCyc_GHSL_1385_MONOMER_3042 or MetaCyc_GHSL_1385_MONOMER_3043 or MetaCyc_GHSL_1385_MONOMER_3044 or MetaCyc_GHSL_1385_MONOMER_3045 or MetaCyc_GHSL_1385_MONOMER_3046 or MetaCyc_GHSL_1385_MONOMER_3047 or MetaCyc_GHSL_1385_MONOMER_3048 or MetaCyc_GHSL_1385_MONOMER_3049 or MetaCyc_GHSL_1385_MONOMER_3050

Subsystem: Pyruvate metabolism